Butanoate metabolism - Ralstonia pickettii 12D
KEGG pathway rpf00650
Organism: Ralstonia pickettii 12D (Prokaryotes > Bacteria > Betaproteobacteria > Ralstonia)
Projected from a reference pathway through KEGG orthologs, so not all of it need apply to this organism.
Class: Metabolism > Carbohydrate metabolism

[Ketone body biosynthesis, acetyl-CoA => acetoacetate/3-hydroxybutyrate/acetone (module M00088, partly present)]
Step 1: Acetyl-CoA <=> Acetoacetyl-CoA. 2 Acetyl-CoA <=> CoA + Acetoacetyl-CoA (R00238, EC 2.3.1.9). Catalysed by acetyl-CoA C-acetyltransferase: Rpic12D_0134, Rpic12D_0429, Rpic12D_1581, Rpic12D_1587, Rpic12D_3851.
Step 2: Acetoacetyl-CoA + Acetyl-CoA => (S)-3-Hydroxy-3-methylglutaryl-CoA. Reaction R01978. No gene is listed for this step.
Step 3: (S)-3-Hydroxy-3-methylglutaryl-CoA => Acetoacetate + Acetyl-CoA. (S)-3-Hydroxy-3-methylglutaryl-CoA <=> Acetyl-CoA + Acetoacetate (R01360, EC 4.1.3.4). Catalysed by hydroxymethylglutaryl-CoA lyase: Rpic12D_0121, Rpic12D_1442.
Step 4: Acetoacetate <=> (R)-3-Hydroxybutanoate. (R)-3-Hydroxybutanoate + NAD+ <=> Acetoacetate + NADH + H+ (R01361, EC 1.1.1.30). Catalysed by 3-hydroxybutyrate dehydrogenase: Rpic12D_1651, Rpic12D_4380.
Step 5: From the product of step 3: Acetoacetate => Acetone. Acetoacetate <=> Acetone + CO2 (R01366, EC 4.1.1.4). Catalysed by acetoacetate decarboxylase: Rpic12D_4381.

[GABA (gamma-Aminobutyrate) shunt (module M00027, partly present)]
Step 1: L-Glutamate => 4-Aminobutanoate. Reaction R00261. No gene is listed for this step.
Step 2: 4-Aminobutanoate <=> Succinate semialdehyde. 4-Aminobutanoate + 2-Oxoglutarate <=> Succinate semialdehyde + L-Glutamate (R01648, EC 2.6.1.19). Catalysed by 4-aminobutyrate aminotransferase: Rpic12D_3398.
Step 3: Succinate semialdehyde => Succinate. Succinate semialdehyde + NAD+ + H2O <=> Succinate + NADH + H+ (R00713, EC 1.2.1.16). Catalysed by succinate-semialdehyde dehydrogenase / glutarate-semialdehyde dehydrogenase: Rpic12D_0700, Rpic12D_3399, Rpic12D_4428, Rpic12D_4703. Alternatively: Succinate semialdehyde + NADP+ + H2O <=> Succinate + NADPH + H+ (R00714, EC 1.2.1.16, 1.2.1.79). Catalysed by succinate-semialdehyde dehydrogenase / glutarate-semialdehyde dehydrogenase: Rpic12D_0700, Rpic12D_3399, Rpic12D_4428, Rpic12D_4703.

[Further reactions]
- Acetoacetate <=> Acetoacetyl-CoA. Succinyl-CoA + Acetoacetate <=> Succinate + Acetoacetyl-CoA (R00410, EC 2.8.3.5). Catalysed by 3-oxoacid CoA-transferase subunit A: Rpic12D_1653; 3-oxoacid CoA-transferase subunit B: Rpic12D_1652.
- Acetoacetyl-CoA <=> Acetoacetate. Acetoacetyl-CoA + Acetate <=> Acetoacetate + Acetyl-CoA (R01359, EC 2.8.3.8). Catalysed by acetate CoA/acetoacetate CoA-transferase alpha subunit: Rpic12D_4141; acetate CoA/acetoacetate CoA-transferase beta subunit: Rpic12D_4140.
- Acetoacetate => Acetoacetyl-CoA. ATP + Acetoacetate + CoA <=> AMP + Diphosphate + Acetoacetyl-CoA (R01357, EC 6.2.1.16). Catalysed by acetoacetyl-CoA synthetase: Rpic12D_0699.
- Propan-2-ol <=> Acetone. Propan-2-ol + NAD+ <=> Acetone + NADH + H+ (R10703, EC 1.1.1.-). Catalysed by alcohol dehydrogenase: Rpic12D_4548.
- Succinate <=> Fumarate. Quinone + Succinate <=> Hydroquinone + Fumarate (R02164, EC 1.3.5.1). Catalysed by succinate dehydrogenase flavoprotein subunit: Rpic12D_1825, Rpic12D_4491; succinate dehydrogenase iron-sulfur subunit: Rpic12D_1824, Rpic12D_4492; succinate dehydrogenase cytochrome b subunit: Rpic12D_1827, Rpic12D_4489; succinate dehydrogenase membrane anchor subunit: Rpic12D_1826, Rpic12D_4490.
- Pyruvate => (S)-2-Acetolactate. (S)-2-Acetolactate + CO2 <=> 2 Pyruvate (R00226, EC 2.2.1.6). Catalysed by acetolactate synthase I/II/III large subunit: Rpic12D_1291, Rpic12D_1905, Rpic12D_4636; acetolactate synthase I/III small subunit: Rpic12D_1904.
- Butanal => Butanoyl-CoA. Butanal + CoA + NAD+ <=> Butanoyl-CoA + NADH + H+ (R01172, EC 1.2.1.10, 1.2.1.87). Catalysed by acetaldehyde/propanal dehydrogenase: Rpic12D_3542.
- Butanoyl-CoA => Crotonoyl-CoA. Butanoyl-CoA + FAD <=> FADH2 + Crotonoyl-CoA (R01175, EC 1.3.8.1). Catalysed by butyryl-CoA dehydrogenase: Rpic12D_0132.
- Butanoyl-CoA <=> Butanoic acid. Butanoyl-CoA + Acetate <=> Butanoic acid + Acetyl-CoA (R01179, EC 2.8.3.8). Catalysed by acetate CoA/acetoacetate CoA-transferase alpha subunit: Rpic12D_4141; acetate CoA/acetoacetate CoA-transferase beta subunit: Rpic12D_4140.
- Crotonoyl-CoA <=> (S)-3-Hydroxybutanoyl-CoA. (S)-3-Hydroxybutanoyl-CoA <=> Crotonoyl-CoA + H2O (R03026, EC 4.2.1.17). Catalysed by enoyl-CoA hydratase: Rpic12D_2749; 3-hydroxyacyl-CoA dehydrogenase / enoyl-CoA hydratase / 3-hydroxybutyryl-CoA epimerase: Rpic12D_3852.
- (S)-3-Hydroxybutanoyl-CoA <=> Acetoacetyl-CoA. (S)-3-Hydroxybutanoyl-CoA + NAD+ <=> Acetoacetyl-CoA + NADH + H+ (R01975, EC 1.1.1.35). Catalysed by 3-hydroxyacyl-CoA dehydrogenase / enoyl-CoA hydratase / 3-hydroxybutyryl-CoA epimerase: Rpic12D_3852; 3-hydroxyacyl-CoA dehydrogenase: Rpic12D_0364, Rpic12D_1488.
- (S)-3-Hydroxybutanoyl-CoA <=> Acetoacetyl-CoA. (S)-3-Hydroxybutanoyl-CoA + NADP+ <=> Acetoacetyl-CoA + NADPH + H+ (R01976, EC 1.1.1.157). Catalysed by 3-hydroxybutyryl-CoA dehydrogenase: Rpic12D_0096, Rpic12D_1844.
- (S)-3-Hydroxybutanoyl-CoA <=> (R)-3-Hydroxybutanoyl-CoA (R03276, EC 5.1.2.3). Catalysed by 3-hydroxyacyl-CoA dehydrogenase / enoyl-CoA hydratase / 3-hydroxybutyryl-CoA epimerase: Rpic12D_3852.
- (R)-3-Hydroxybutanoyl-CoA <=> Acetoacetyl-CoA. (R)-3-Hydroxybutanoyl-CoA + NADP+ <=> Acetoacetyl-CoA + NADPH + H+ (R01977, EC 1.1.1.36). Catalysed by acetoacetyl-CoA reductase: Rpic12D_1585, Rpic12D_4545.
- (R)-3-Hydroxybutanoyl-CoA <=> Poly-beta-hydroxybutyrate. n (R)-3-Hydroxybutanoyl-CoA <=> Poly-beta-hydroxybutyrate + n CoA (R04254, EC 2.3.1.304). Catalysed by poly[(R)-3-hydroxyalkanoate] polymerase subunit PhaC: Rpic12D_1588, Rpic12D_4423.
- Poly-beta-hydroxybutyrate <=> (R)-3-((R)-3-Hydroxybutanoyloxy)butanoate. Poly-beta-hydroxybutyrate + H2O <=> Poly[(R)-3-hydroxybutanoate]x + (R)-3-((R)-3-Hydroxybutanoyloxy)butanoate (R05118, EC 3.1.1.75). Catalysed by poly(3-hydroxybutyrate) depolymerase: Rpic12D_0939.
- (R)-3-((R)-3-Hydroxybutanoyloxy)butanoate <=> (R)-3-Hydroxybutanoate. (R)-3-((R)-3-Hydroxybutanoyloxy)butanoate + H2O <=> 2 (R)-3-Hydroxybutanoate (R00048, EC 3.1.1.22). Catalysed by hydroxybutyrate-dimer hydrolase: Rpic12D_1270.
- 4-Hydroxybutanoic acid <=> Succinate semialdehyde. 4-Hydroxybutanoic acid + NAD+ <=> Succinate semialdehyde + NADH + H+ (R01644, EC 1.1.1.61). Catalysed by 4-hydroxybutyrate dehydrogenase: Rpic12D_1476.
- Maleic acid <=> Fumarate (R01087, EC 5.2.1.1). Catalysed by maleate isomerase: Rpic12D_1552, Rpic12D_4134.
- Succinyl-CoA <=> Succinate. Succinyl-CoA + Acetate <=> Acetyl-CoA + Succinate (R10343, EC 2.8.3.18). Catalysed by succinyl-CoA:acetate CoA-transferase: Rpic12D_1400.
